Nucleotides and nucleic acids in Burkholderia cepacia ATCC 25416 UCB 717
Subsystem of EMBL GEMs Burkholderia cepacia ATCC 25416 UCB 717, a genome-scale metabolic model of Burkholderia cepacia ATCC 25416 UCB 717. It holds 3 reactions and 3 genes.
The model file names no subsystems; reactions are grouped by the subsystem or pathway that their identifiers have in BiGG, VMH, KEGG or MetaCyc, so a group may be only a fragment of its pathway.

1. Deoxycytidine kinase, EC 2.7.1.145, 2.7.1.213, 2.7.1.74
   ATP + Deoxycytidine => ADP + DCMP + H+  (cytosol)

2. Deoxyinosine kinase
   ATP + Deoxyinosine => ADP + DIMP  (cytosol)
   Genes: BURCE16_RS03595 [WP_027788310_1]

3. Uricase, EC 1.7.3.3
   2 H2O + O2 + Urate => Allantoin + CO2 + Hydrogen peroxide  (cytosol)
   Genes: uraD [WP_027787129_1] or WP_027787137.1

Genes: BURCE16_RS03595, uraD, WP_027787137.1